SRR9205695.asm1 (Gibbons-Lab/2021_microbiome_course_data): Channel-type facilitator
Organism: an organism or community that the file does not name
3 reactions and 6 genes.
The model file names no subsystems; reactions are grouped by the subsystem or pathway that their identifiers have in BiGG, VMH, KEGG or MetaCyc, so a group may be only a fragment of its pathway.

1. Potassium transport out via proton antiport (Kt3r)
   H+ [extracellular space] + Potassium [cytosol] -> H+ [cytosol] + Potassium [extracellular space]
   Genes: k141_39_464

2. Nitrite transport, extracellular (NARK)
   Nitrite [cytosol] <-> Nitrite [extracellular space]
   Genes: k141_26_100

3. Cation Diffusion Facilitator (Cdf) Tcdb:2.A.4.2.3 (r2465_1)
   Zinc [extracellular space] -> Zinc [cytosol]
   Genes: k141_16_86 or k141_44_157 or k141_4_57 or k141_62_46